Nitrogen metabolism in Yarrowia lipolytica CLIB122
Subsystem of importModel (LabFisUFV/lista-GEM), a genome-scale metabolic model of Yarrowia lipolytica CLIB122. It holds 4 reactions and 4 genes.

1. glutamate dehydrogenase (NAD), EC 1.4.1.2
   H2O + L-glutamate + NAD -> 2-oxoglutarate + ammonium + H+ + NADH  (cytoplasm)
   Genes: YALI0E09603g
   Note: Reaction included due to orthology and bidirectional BLAST with S. cerevisiae gene, added by getModelFromHomology

2. glutamate dehydrogenase (NADP), EC 1.4.1.4
   2-oxoglutarate + ammonium + H+ + NADPH -> H2O + L-glutamate + NADP(+)  (cytoplasm)
   Genes: YALI0F17820g
   Note: Reaction included due to orthology and bidirectional BLAST with S. cerevisiae gene, added by getModelFromHomology

3. glutamine synthetase, EC 6.3.1.2
   ammonium + ATP + L-glutamate -> ADP + H+ + L-glutamine + phosphate  (cytoplasm)
   Genes: YALI0F00506g
   Note: Reaction included due to bidirectional BLAST with S. cerevisiae gene, added by getModelFromHomology

4. glutamate synthase (NADH2), EC 1.4.1.14
   2-oxoglutarate + H+ + L-glutamine + NADH -> 2 L-glutamate + NAD  (cytoplasm)
   Genes: YALI0B19998g
   Note: Reaction included due to orthology and bidirectional BLAST with S. cerevisiae gene, added by getModelFromHomology

Genes: YALI0E09603g, YALI0F17820g, YALI0B19998g, YALI0F00506g